One subsystem of GCF_000008765.1-checkpoint (canc1993/cheshire-gapfilling), a genome-scale metabolic model of an organism or community that the file does not name: 107 reactions and 54 genes.
The model file names no subsystems; reactions are grouped by the subsystem or pathway that their identifiers have in BiGG, VMH, KEGG or MetaCyc, so a group may be only a fragment of its pathway.

1. 2',3'-cyclic-nucleotide phosphodiesterase (UMP) (periplasm), EC 3.1.4.16
   2',3'-Cyclic UMP + H2O -> 3'-UMP + H+  (periplasm)
   Genes: G_NP_346993_1 or NP_348584.1

2. 3'-nucleotidase (UMP) (periplasm), EC 3.1.3.6
   3'-UMP + H2O -> Phosphate + Uridine  (periplasm)
   Genes: G_NP_346993_1 or NP_348584.1

3. 2',3'-cyclic-nucleotide phosphodiesterase (CMP) (periplasm), EC 3.1.4.16
   2',3'-Cyclic CMP + H2O -> 3'-cmp + H+  (periplasm)
   Genes: G_NP_346993_1 or NP_348584.1

4. 3'-nucleotidase (CMP) (periplasm), EC 3.1.3.6
   3'-cmp + H2O -> Cytidine + Phosphate  (periplasm)
   Genes: G_NP_346993_1 or NP_348584.1

5. 2',3'-cyclic-nucleotide phosphodiesterase (AMP) (periplasm), EC 3.1.4.16
   2',3'-Cyclic AMP + H2O -> 3'-AMP + H+  (periplasm)
   Genes: G_NP_346993_1 or NP_348584.1

6. 3'-nucleotidase (AMP) (periplasm), EC 3.1.3.6
   3'-AMP + H2O -> Adenosine + Phosphate  (periplasm)
   Genes: G_NP_346993_1 or NP_348584.1

7. 2',3'-cyclic-nucleotide phosphodiesterase (GMP) (periplasm), EC 3.1.4.16
   2',3'-Cyclic GMP + H2O -> 3'-GMP + H+  (periplasm)
   Genes: G_NP_346993_1 or NP_348584.1

8. 3'-nucleotidase (GMP) (periplasm), EC 3.1.3.6
   3'-GMP + H2O -> Guanosine + Phosphate  (periplasm)
   Genes: G_NP_346993_1 or NP_348584.1

9. Adenylate kinase, EC 2.7.4.3
   AMP + ATP <-> 2 ADP  (cytosol)
   Genes: NP_349711.1

10. Adentylate kinase (GTP), EC 2.7.4.4
   AMP + GTP <-> ADP + GDP  (cytosol)
   Genes: G_NP_347849_1 or NP_349711.1

11. Ap4A synthetase, EC 2.7.7
   2 ATP + H+ -> P1,P4-Bis(5'-adenosyl) tetraphosphate + Diphosphate  (cytosol)
   Genes: NP_349793.1

12. Ap4A hydrolase, EC 3.6.1.41
   P1,P4-Bis(5'-adenosyl) tetraphosphate + H2O -> 2 ADP + 2 H+  (cytosol)
   Genes: NP_348235.1

13. ATP amine hydrolysis (spontaneous), EC 3.5.4.18
   ATP + H+ + H2O -> ITP + Ammonium  (cytosol)
   Genes: none (spontaneous)

14. Adentylate kinase (ITP)
   AMP + ITP <-> ADP + IDP  (cytosol)
   Genes: NP_349711.1

15. Nucleoside-triphosphatase (ITP), EC 3.6.1.5
   H2O + ITP -> H+ + IDP + Phosphate  (cytosol)
   Genes: NP_348355.1

16. Nucleoside triphosphate pyrophosphorylase (itp), EC 3.6.1.8
   H2O + ITP -> H+ + IMP + Diphosphate  (cytosol)
   Genes: G_NP_349272_1 or NP_349808.1

17. Cytosine deaminase, EC 3.5.4.1
   Cytosine + H+ + H2O -> Ammonium + Uracil  (cytosol)
   Genes: NP_346768.1

18. Deoxyuridine phosphorylase, EC 2.4.2.4
   Deoxyuridine + Phosphate <-> 2-Deoxy-D-ribose 1-phosphate + Uracil  (cytosol)
   Genes: G_NP_348173_1 or NP_348683.1

19. Purine-nucleoside phosphorylase (Deoxyadenosine), EC 2.4.2.1
   Deoxyadenosine + Phosphate <-> 2-Deoxy-D-ribose 1-phosphate + Adenine  (cytosol)
   Genes: NP_348683.1

20. Purine-nucleoside phosphorylase (Deoxyguanosine), EC 2.4.2.4
   Deoxyguanosine + Phosphate <-> 2-Deoxy-D-ribose 1-phosphate + Guanine  (cytosol)
   Genes: NP_348683.1

21. Purine-nucleoside phosphorylase (Deoxyinosine), EC 2.4.2.4
   Deoxyinosine + Phosphate <-> 2-Deoxy-D-ribose 1-phosphate + Hypoxanthine  (cytosol)
   Genes: NP_348683.1

22. Thymidine phosphorylase, EC 2.4.2.4
   Phosphate + Thymidine <-> 2-Deoxy-D-ribose 1-phosphate + Thymine  (cytosol)
   Genes: G_NP_348173_1 or NP_348683.1

23. Hypoxanthine phosphoribosyltransferase (Hypoxanthine), EC 2.4.2.8
   Hypoxanthine + 5-Phospho-alpha-D-ribose 1-diphosphate -> IMP + Diphosphate  (cytosol)
   Genes: NP_349799.1

24. Purine-nucleoside phosphorylase (Inosine), EC 2.4.2.15
   Inosine + Phosphate <-> Hypoxanthine + Alpha-D-Ribose 1-phosphate  (cytosol)
   Genes: NP_348683.1

25. Purine-nucleoside phosphorylase (Adenosine), EC 2.4.2.1
   Adenosine + Phosphate <-> Adenine + Alpha-D-Ribose 1-phosphate  (cytosol)
   Genes: NP_348683.1

26. Adenine deaminase, EC 3.5.4.2
   Adenine + H+ + H2O -> Hypoxanthine + Ammonium  (cytosol)
   Genes: NP_347523.1

27. Adenine phosphoribosyltransferase, EC 2.4.2.8
   Adenine + 5-Phospho-alpha-D-ribose 1-diphosphate -> AMP + Diphosphate  (cytosol)
   Genes: NP_348892.1

28. Purine-nucleoside phosphorylase (Guanosine), EC 2.4.2.15
   Guanosine + Phosphate <-> Guanine + Alpha-D-Ribose 1-phosphate  (cytosol)
   Genes: NP_348683.1

29. Guanine deaminase, EC 3.5.4.3
   Guanine + H+ + H2O -> Ammonium + Xanthine  (cytosol)
   Genes: NP_346923.1

30. Purine-nucleoside phosphorylase (Xanthosine), EC 2.4.2.1
   Phosphate + Xanthosine <-> Alpha-D-Ribose 1-phosphate + Xanthine  (cytosol)
   Genes: NP_348683.1

31. Pyrimidine-nucleoside phosphorylase (uracil), EC 2.4.2.3
   Phosphate + Uridine <-> Alpha-D-Ribose 1-phosphate + Uracil  (cytosol)
   Genes: NP_348173.1

32. Uracil phosphoribosyltransferase, EC 2.4.2.9
   5-Phospho-alpha-D-ribose 1-diphosphate + Uracil -> Diphosphate + UMP  (cytosol)
   Genes: G_NP_348731_1 or NP_349482.1

33. 5'-nucleotidase (UMP), EC 3.1.3.5
   H2O + UMP -> Phosphate + Uridine  (cytosol)
   Genes: NP_346993.1

34. Uridine kinase  ATPUridine, EC 2.7.1.48
   ATP + Uridine -> ADP + H+ + UMP  (cytosol)
   Genes: NP_347309.1

35. UMP kinase, EC 2.7.4.4
   ATP + UMP <-> ADP + UDP  (cytosol)
   Genes: G_NP_348414_1 or NP_348472.1 or NP_349517.1

36. Uridine kinase (GTP:Uridine), EC 2.7.1.48
   GTP + Uridine -> GDP + H+ + UMP  (cytosol)
   Genes: NP_347309.1

37. Xanthine phosphoribosyltransferase, EC 2.4.2.8
   5-Phospho-alpha-D-ribose 1-diphosphate + Xanthine -> Diphosphate + Xanthosine 5'-phosphate  (cytosol)
   Genes: NP_347509.1

38. 5'-nucleotidase (XMP), EC 3.1.3.5
   H2O + Xanthosine 5'-phosphate -> Phosphate + Xanthosine  (cytosol)
   Genes: NP_346993.1

39. Guanine phosphoribosyltransferase, EC 2.4.2.8
   Guanine + 5-Phospho-alpha-D-ribose 1-diphosphate -> GMP + Diphosphate  (cytosol)
   Genes: G_NP_348892_1 or NP_349799.1

40. Guanylate kinase (GMP:ATP), EC 2.7.4.8
   ATP + GMP <-> ADP + GDP  (cytosol)
   Genes: G_NP_347849_1 or NP_348344.1

41. 5'-nucleotidase (GMP), EC 3.1.3.5
   GMP + H2O -> Guanosine + Phosphate  (cytosol)
   Genes: NP_346993.1

42. Cytidylate kinase (CMP), EC 2.7.4.25
   ATP + CMP <-> ADP + CDP  (cytosol)
   Genes: G_NP_348414_1 or NP_348472.1 or NP_349517.1

43. Nucleoside-diphosphate kinase (ATP:CDP), EC 2.7.4.6
   ATP + CDP <-> ADP + CTP  (cytosol)
   Genes: NP_349711.1

44. Nucleoside-triphosphatase (CTP), EC 3.6.1.5
   CTP + H2O -> CDP + H+ + Phosphate  (cytosol)
   Genes: NP_348355.1

45. Ribonucleoside-diphosphate reductase (CDP), EC 1.17.4.1
   CDP + Reduced thioredoxin -> DCDP + H2O + Oxidized thioredoxin  (cytosol)
   Genes: G_NP_347683_1 or NP_348174.1 or NP_349683.1 or NP_349871.1 or (G_NP_349870_1 and NP_349871.1)

46. Cytidylate kinase (dCMP), EC 2.7.4.25
   ATP + DCMP <-> ADP + DCDP  (cytosol)
   Genes: G_NP_348414_1 or NP_348472.1

47. Nucleoside-diphosphate kinase (ATP:dCDP), EC 2.7.4.6
   ATP + DCDP <-> ADP + DCTP  (cytosol)
   Genes: NP_349711.1

48. DCTP deaminase, EC 3.5.4.13
   DCTP + H+ + H2O -> DUTP + Ammonium  (cytosol)
   Genes: NP_346672.1

49. DUTP diphosphatase, EC 3.6.1.23
   DUTP + H2O -> DUMP + H+ + Diphosphate  (cytosol)
   Genes: G_NP_347842_1 or NP_348053.1 or NP_349808.1

50. 5'-nucleotidase (dUMP), EC 3.1.3.89
   DUMP + H2O -> Deoxyuridine + Phosphate  (cytosol)
   Genes: NP_346993.1

51. Deoxyuridine kinase (ATP:Deoxyuridine), EC 2.7.1.21
   ATP + Deoxyuridine -> ADP + DUMP + H+  (cytosol)
   Genes: NP_349490.1

52. Thymidylate synthase, EC 2.1.1.45
   DUMP + 5,10-Methylenetetrahydrofolate -> 7,8-Dihydrofolate + DTMP  (cytosol)
   Genes: G_NP_349402_1 or NP_349604.1

53. DTMP kinase, EC 2.7.4.9
   ATP + DTMP <-> ADP + DTDP  (cytosol)

54. Nucleoside-diphosphate kinase (ATP:dTDP), EC 2.7.4.6
   ATP + DTDP <-> ADP + DTTP  (cytosol)
   Genes: NP_349711.1

55. Nucleoside triphosphate pyrophosphorylase (dttp), EC 3.6.1.19
   DTTP + H2O -> DTMP + H+ + Diphosphate  (cytosol)
   Genes: NP_349808.1

56. 5'-nucleotidase (dTMP), EC 3.1.3.89
   DTMP + H2O -> Phosphate + Thymidine  (cytosol)
   Genes: NP_346993.1

57. Thymidine kinase (ATP:thymidine), EC 2.7.1.21
   ATP + Thymidine -> ADP + DTMP + H+  (cytosol)
   Genes: NP_349490.1

58. Uridylate kinase (dUMP), EC 2.7.4.9
   ATP + DUMP <-> ADP + DUDP  (cytosol)
   Genes: G_NP_348414_1 or NP_348472.1

59. Nucleoside-diphosphate kinase (ATP:dUDP), EC 2.7.4.6
   ATP + DUDP <-> ADP + DUTP  (cytosol)
   Genes: NP_349711.1

60. Nucleoside triphosphate pyrophosphorylase (dctp), EC 3.6.1.65
   DCTP + H2O -> DCMP + H+ + Diphosphate  (cytosol)
   Genes: G_NP_349432_1 or NP_349808.1

61. 5'-nucleotidase (dCMP), EC 3.1.3.89
   DCMP + H2O -> Deoxycytidine + Phosphate  (cytosol)
   Genes: NP_346993.1

62. Deoxycytidine deaminase, EC 3.5.4.5
   Deoxycytidine + H+ + H2O -> Deoxyuridine + Ammonium  (cytosol)
   Genes: NP_348171.1

63. Nucleoside triphosphate pyrophosphorylase (ctp), EC 3.6.1.8
   CTP + H2O -> CMP + H+ + Diphosphate  (cytosol)
   Genes: G_NP_349432_1 or NP_349808.1

64. Ribonucleoside triphosphate reductase  CTP, EC 1.17.4.2
   CTP + Reduced thioredoxin -> DCTP + H2O + Oxidized thioredoxin  (cytosol)
   Genes: NP_347120.1

65. Ribonucleoside-triphosphate reductase (CTP) (flavodoxin)
   CTP + Flavodoxin (reduced) - obsolete -> DCTP + H2O + Flavodoxin (oxidized) - obsolete  (cytosol)

66. Ribonucleoside-triphosphate reductase (CTP) (flavodoxin)
   CTP + 2 Flavodoxin reduced + 2 H+ -> DCTP + 2 Flavodoxin semi oxidized + H2O  (cytosol)
   Genes: G_NP_347120_1 or NP_347841.1

67. Diguanylate cyclase
   2 GTP -> 2 Diphosphate + Cyclic diguanosine monophosphate  (cytosol)
   Genes: G_NP_347268_1 or NP_347273.1 or NP_347290.1 or NP_347454.1 or NP_349308.1 or NP_350129.1

68. GTP diphosphohydrolase, EC 3.6.1.5
   GTP + 2 H2O -> GMP + 2 H+ + 2 Phosphate  (cytosol)
   Genes: NP_348891.1

69. GTP amine hydrolysis (spontaneous)
   GTP + H+ + H2O -> Ammonium + XTP  (cytosol)
   Genes: none (spontaneous)

70. Nucleoside triphosphate pyrophosphorylase (xtp), EC 3.6.1.66
   H2O + XTP -> H+ + Diphosphate + Xanthosine 5'-phosphate  (cytosol)
   Genes: NP_349272.1

71. Linear diguanylate phosphodiesterase
   H2O + 5-Phosphoguanylyl(3->5)guanosine -> 2 GMP + H+  (cytosol)

72. Nucleoside-diphosphate kinase (ATP:GDP), EC 2.7.4.6
   ATP + GDP <-> ADP + GTP  (cytosol)
   Genes: NP_349711.1

73. Nucleoside-diphosphate kinase (ATP:UDP), EC 2.7.4.6
   ATP + UDP <-> ADP + UTP  (cytosol)
   Genes: NP_349711.1

74. Nucleoside triphosphate pyrophosphorylase (utp), EC 3.6.1.8
   H2O + UTP -> H+ + Diphosphate + UMP  (cytosol)
   Genes: NP_349808.1

75. Ribonucleoside triphosphate reductase  UTP, EC 1.17.4.2
   Reduced thioredoxin + UTP -> DUTP + H2O + Oxidized thioredoxin  (cytosol)
   Genes: NP_347120.1

76. Ribonucleoside-triphosphate reductase (UTP) (flavodoxin)
   2 Flavodoxin reduced + 2 H+ + UTP -> DUTP + 2 Flavodoxin semi oxidized + H2O  (cytosol)
   Genes: G_NP_347120_1 or NP_347841.1

77. Nicotinate-nucleotide adenylyltransferase, EC 2.7.7.18
   ATP + H+ + Nicotinate D-ribonucleotide <-> Deamino-NAD+ + Diphosphate  (cytosol)
   Genes: NP_347893.1

78. 5'-nucleotidase (UMP), EC 3.1.3.5
   H2O + UMP -> Phosphate + Uridine  (periplasm)
   Genes: NP_346993.1

79. 5'-nucleotidase (CMP), EC 3.1.3.91
   CMP + H2O -> Cytidine + Phosphate  (cytosol)
   Genes: NP_346993.1

80. Cytidine deaminase, EC 3.5.4.5
   Cytidine + H+ + H2O -> Ammonium + Uridine  (cytosol)
   Genes: NP_348171.1

81. Cytidine kinase (GTP), EC 2.7.1.48
   Cytidine + GTP -> CMP + GDP + H+  (cytosol)
   Genes: NP_347309.1

82. 5'-nucleotidase (AMP), EC 3.1.3.5
   AMP + H2O -> Adenosine + Phosphate  (cytosol)
   Genes: NP_346993.1

83. Adenosine deaminase, EC 3.5.4.4
   Adenosine + H+ + H2O -> Inosine + Ammonium  (cytosol)
   Genes: NP_349606.1

84. Adenosine kinase, EC 2.7.1.74
   Adenosine + ATP -> ADP + AMP + H+  (cytosol)
   Genes: NP_349711.1

85. Nucleoside-triphosphatase (GTP), EC 3.6.5.6
   GTP + H2O -> GDP + H+ + Phosphate  (cytosol)
   Genes: NP_348355.1

86. Nucleoside triphosphate pyrophosphorylase (gtp), EC 3.6.1.8
   GTP + H2O -> GMP + H+ + Diphosphate  (cytosol)
   Genes: NP_349808.1

87. Nucleoside triphosphate pyrophosphorylase (atp), EC 3.6.1.8
   ATP + H2O -> AMP + H+ + Diphosphate  (cytosol)
   Genes: NP_349808.1

88. 3',5'-cyclic-nucleotide phosphodiesterase, EC 3.1.4.53
   CAMP + H2O -> AMP + H+  (cytosol)
   Genes: G_NP_347268_1 or NP_349620.1

89. Ribonucleoside-diphosphate reductase (ADP), EC 1.17.4.1
   ADP + Reduced thioredoxin -> DADP + H2O + Oxidized thioredoxin  (cytosol)
   Genes: G_NP_347683_1 or NP_348174.1 or NP_349683.1 or NP_349871.1 or (G_NP_349870_1 and NP_349871.1)

90. Deoxyadenylate kinase, EC 2.7.4.3
   ATP + DAMP <-> ADP + DADP  (cytosol)
   Genes: NP_349711.1

91. Nucleoside-diphosphate kinase (ATP:dADP), EC 2.7.4.6
   ATP + DADP <-> ADP + DATP  (cytosol)
   Genes: NP_349711.1

92. DATP amine hydrolysis (spontaneous)
   DATP + H+ + H2O -> DITP + Ammonium  (cytosol)
   Genes: none (spontaneous)

93. Nucleoside triphosphate pyrophosphorylase (ditp), EC 3.6.1.66
   DITP + H2O -> DIMP + H+ + Diphosphate  (cytosol)
   Genes: G_NP_349272_1 or NP_349808.1

94. 5'-nucleotidase (dIMP)
   DIMP + H2O -> Deoxyinosine + Phosphate  (cytosol)

95. Nucleoside triphosphate pyrophosphorylase (datp), EC 3.6.1.19
   DATP + H2O -> DAMP + H+ + Diphosphate  (cytosol)
   Genes: NP_349808.1

96. 5'-nucleotidase (dAMP), EC 3.1.3.89
   DAMP + H2O -> Deoxyadenosine + Phosphate  (cytosol)
   Genes: NP_346993.1

97. Deoxyadenosine deaminase, EC 3.5.4.4
   Deoxyadenosine + H+ + H2O -> Deoxyinosine + Ammonium  (cytosol)
   Genes: NP_349606.1

98. Ribonucleoside-diphosphate reductase (GDP), EC 1.17.4.1
   GDP + Reduced thioredoxin -> DGDP + H2O + Oxidized thioredoxin  (cytosol)
   Genes: G_NP_347683_1 or NP_348174.1 or NP_349683.1 or NP_349871.1 or (G_NP_349870_1 and NP_349871.1)

99. Deoxyguanylate kinase (dGMP:ATP), EC 2.7.4.8
   ATP + DGMP <-> ADP + DGDP  (cytosol)
   Genes: NP_348344.1

100. Nucleoside-diphosphate kinase (ATP:dGDP), EC 2.7.4.6
   ATP + DGDP <-> ADP + DGTP  (cytosol)
   Genes: NP_349711.1

101. Nucleoside triphosphate pyrophosphorylase (dgtp), EC 3.6.1.19
   DGTP + H2O -> DGMP + H+ + Diphosphate  (cytosol)
   Genes: NP_349808.1

102. 5'-nucleotidase (dGMP), EC 3.1.3.89
   DGMP + H2O -> Deoxyguanosine + Phosphate  (cytosol)
   Genes: NP_346993.1

103. Ribonucleoside-diphosphate reductase (UDP), EC 1.17.4.1
   Reduced thioredoxin + UDP -> DUDP + H2O + Oxidized thioredoxin  (cytosol)
   Genes: G_NP_347683_1 or NP_348174.1 or NP_349683.1 or NP_349871.1 or (G_NP_349870_1 and NP_349871.1)

104. Ribonucleoside triphosphate reductase  ATP, EC 1.17.4.2
   ATP + Reduced thioredoxin -> DATP + H2O + Oxidized thioredoxin  (cytosol)
   Genes: NP_347120.1

105. Ribonucleoside-triphosphate reductase (ATP) (flavodoxin)
   ATP + 2 Flavodoxin reduced + 2 H+ -> DATP + 2 Flavodoxin semi oxidized + H2O  (cytosol)
   Genes: G_NP_347120_1 or NP_347841.1

106. Ribonucleoside triphosphate reductase  GTP, EC 1.17.4.2
   GTP + Reduced thioredoxin -> DGTP + H2O + Oxidized thioredoxin  (cytosol)
   Genes: NP_347120.1

107. Ribonucleoside-triphosphate reductase (GTP) (flavodoxin)
   2 Flavodoxin reduced + GTP + 2 H+ -> DGTP + 2 Flavodoxin semi oxidized + H2O  (cytosol)
   Genes: G_NP_347120_1 or NP_347841.1

Subsystem: Nucleotide Salvage Pathway